One subsystem of AGORA 1.03 Dermacoccus nishinomiyaensis, a genome-scale metabolic model of Dermacoccus nishinomiyaensis: 10 reactions and 8 genes.

1. Erythrose 4-phosphate dehydrogenase, EC 1.2.1.72
   D-Erythrose 4-phosphate + H2O + NAD+ <-> 4-Phospho-D-erythronate + 2 H+ + NADH  (cytosol)
   Genes: g.244937.CDS.1933

2. Pyridoxine biosynthesis glutamine amidotransferase
   Glyceraldehyde 3-phosphate + L-glutamine + D-ribulose 5-phosphate(2-) -> L-glutamate(1-) + 3 H2O + H+ + phosphate + Pyridoxal 5-phosphate  (cytosol)
   Genes: g.244937.CDS.1744 or g.244937.CDS.1782

3. O-Phospho-4-hydroxy-L-threonine:2-oxoglutarate aminotransferase, EC 2.6.1.52
   L-glutamate(1-) + 2-Oxo-3-hydroxy-4-phosphobutanoate <-> 2-Oxoglutarate + O-Phospho-4-hydroxy-L-threonine  (cytosol)
   Genes: g.244937.CDS.2125

4. 4-Hydroxy-L-threonine synthase, EC 4.2.3, 4.2.3.1
   H2O + O-Phospho-4-hydroxy-L-threonine -> 4-Hydroxy-L-threonine + phosphate  (cytosol)
   Genes: g.244937.CDS.823

5. Pyridoxamine Kinase, EC 2.7.1.35
   ATP + Pyridoxamine -> ADP + H+ + Pyridoxamine 5-phosphate  (cytosol)
   Genes: g.244937.CDS.189 or g.244937.CDS.296

6. Pyridoxamine 5-Phosphate Oxidase
   H2O + O2 + Pyridoxamine 5-phosphate -> Hydrogen peroxide + Ammonium + Pyridoxal 5-phosphate  (cytosol)
   Genes: g.244937.CDS.2411

7. Pyridoxal Kinase, EC 2.7.1.35
   ATP + Pyridoxal -> ADP + H+ + Pyridoxal 5-phosphate  (cytosol)
   Genes: g.244937.CDS.189 or g.244937.CDS.296

8. Pyridoxine Kinase, EC 2.7.1.35
   ATP + Pyridoxine -> ADP + H+ + Pyridoxine 5-phosphate  (cytosol)
   Genes: g.244937.CDS.189 or g.244937.CDS.296

9. Pyridoxine 5-Phosphate Oxidase
   O2 + Pyridoxine 5-phosphate -> Hydrogen peroxide + Pyridoxal 5-phosphate  (cytosol)
   Genes: g.244937.CDS.2411

10. pyridoxine 5-phosphate oxidase (anaerboic
   NAD+ + Pyridoxine 5-phosphate -> H+ + NADH + Pyridoxal 5-phosphate  (cytosol)

Genes: g.244937.CDS.823, g.244937.CDS.1933, g.244937.CDS.2125, g.244937.CDS.2411, g.244937.CDS.1744, g.244937.CDS.1782, g.244937.CDS.189, g.244937.CDS.296

Subsystem: Vitamin B6 metabolism